Cardiolipin Biosynthesis CL(18:2(9Z,12Z)/18:2(9Z,12Z)/20:4(5Z,8Z,11Z,14Z)/20:3(11Z,14Z,17Z)) (SMP0217739)

Organism: Homo sapiens
Category: Metabolite Pathway / Metabolic

Summary:
Cardiolipin (CL) is an important component of the inner mitochondrial membrane where it constitutes about 20% of the total lipid composition. It is essential for the optimal function of numerous enzymes that are involved in mitochondrial energy metabolism (Wikipedia). Cardiolipin biosynthesis occurs mainly in the mitochondria, but there also exists an alternative synthesis route for CDP-diacylglycerol that takes place in the endoplasmic reticulum. This second route may supplement this pathway. All membrane-localized enzymes are coloured dark green in the image. First, dihydroxyacetone phosphate (or glycerone phosphate) from glycolysis is used by the cytosolic enzyme glycerol-3-phosphate dehydrogenase [NAD(+)] to synthesize sn-glycerol 3-phosphate. Second, the mitochondrial outer membrane enzyme glycerol-3-phosphate acyltransferase esterifies an acyl-group to the sn-1 position of sn-glycerol 3-phosphate to form 1-acyl-sn-glycerol 3-phosphate (lysophosphatidic acid or LPA). Third, the enzyme 1-acyl-sn-glycerol-3-phosphate acyltransferase converts LPA into phosphatidic acid (PA or 1,2-diacyl-sn-glycerol 3-phosphate) by esterifying an acyl-group to the sn-2 position of the glycerol backbone. PA is then transferred to the inner mitochondrial membrane to continue cardiolipin synthesis. Fourth, magnesium-dependent phosphatidate cytidylyltransferase catalyzes the conversion of PA into CDP-diacylglycerol. Fifth, CDP-diacylglycerol--glycerol-3-phosphate 3-phosphatidyltransferase synthesizes phosphatidylglycerophosphate (PGP). Sixth, phosphatidylglycerophosphatase and protein-tyrosine phosphatase dephosphorylates PGP to form phosphatidylglycerol (PG). Last, cardiolipin synthase catalyzes the synthesis of cardiolipin by transferring a phosphatidyl group from a second CDP-diacylglycerol to PG. It requires a divalent metal cation cofactor.

References:
PMID 16678169, PMID 21173190, PMID 22409430, PMID 18238778, PMID 16460752, PMID 24549054, PMID 7772607, PMID 14702039, PMID 17974005